putrescine degradation I in an organism or community that the file does not name
Subsystem of C_acetobutylicum (DriesClose/Validation-PaRMMoSaHN), a genome-scale metabolic model of an organism or community that the file does not name. It holds 5 reactions and 4 genes.

1. 3-aminopropanal:NAD+ oxidoreductase, EC 1.2.1.3, 1.1.1.70
   2 H+ + NADH + beta-Alanine <=> H2O + NAD + 3-Aminopropanal  (cytosol)
   Genes: BCPNCO_18690

2. putrescine:2-oxoglutarate aminotransferase, EC 2.6.1.82
   2-Oxoglutarate + Putrescine => L-Glutamate + 4-Aminobutanal  (cytosol)
   Genes: BCPNCO_02075 or BCPNCO_07445 or BCPNCO_12225

3. 4-aminobutanal:NAD+ 1-oxidoreductase, EC 1.2.1.3, 1.1.1.70
   H2O + NAD + 4-Aminobutanal => 2 H+ + NADH + GABA  (cytosol)
   Genes: BCPNCO_18690

4. rxn05118, EC 2.6.1.82
   4-Aminobutanal <=> H2O + 1-Pyrroline  (cytosol)
   Genes: BCPNCO_02075 or BCPNCO_07445 or BCPNCO_12225

5. 1-pyrroline dehydrogenase, EC 1.2.1.19, 1.5.1.35
   2 H2O + NAD + 1-Pyrroline => 2 H+ + NADH + GABA  (cytosol)
   Genes: BCPNCO_18690

Genes: BCPNCO_18690, BCPNCO_02075, BCPNCO_07445, BCPNCO_12225